# Cardiolipin Biosynthesis CL(a-13:0/i-18:0/19:0/a-25:0) (SMP0460391)

Organism: Homo sapiens
Category: Metabolite Pathway / Metabolic

## Summary
Cardiolipin (CL) is an important component of the inner mitochondrial membrane where it constitutes about 20% of the total lipid composition. It is essential for the optimal function of numerous enzymes that are involved in mitochondrial energy metabolism (Wikipedia). Cardiolipin biosynthesis occurs mainly in the mitochondria, but there also exists an alternative synthesis route for CDP-diacylglycerol that takes place in the endoplasmic reticulum. This second route may supplement this pathway. All membrane-localized enzymes are coloured dark green in the image. First, dihydroxyacetone phosphate (or glycerone phosphate) from glycolysis is used by the cytosolic enzyme glycerol-3-phosphate dehydrogenase [NAD(+)] to synthesize sn-glycerol 3-phosphate. Second, the mitochondrial outer membrane enzyme glycerol-3-phosphate acyltransferase esterifies an acyl-group to the sn-1 position of sn-glycerol 3-phosphate to form 1-acyl-sn-glycerol 3-phosphate (lysophosphatidic acid or LPA). Third, the enzyme 1-acyl-sn-glycerol-3-phosphate acyltransferase converts LPA into phosphatidic acid (PA or 1,2-diacyl-sn-glycerol 3-phosphate) by esterifying an acyl-group to the sn-2 position of the glycerol backbone. PA is then transferred to the inner mitochondrial membrane to continue cardiolipin synthesis. Fourth, magnesium-dependent phosphatidate cytidylyltransferase catalyzes the conversion of PA into CDP-diacylglycerol. Fifth, CDP-diacylglycerol--glycerol-3-phosphate 3-phosphatidyltransferase synthesizes phosphatidylglycerophosphate (PGP). Sixth, phosphatidylglycerophosphatase and protein-tyrosine phosphatase dephosphorylates PGP to form phosphatidylglycerol (PG). Last, cardiolipin synthase catalyzes the synthesis of cardiolipin by transferring a phosphatidyl group from a second CDP-diacylglycerol to PG. It requires a divalent metal cation cofactor.

## Reactions among these elements
1. Dihydroxyacetone phosphate + NADH => Glycerol 3-phosphate + NAD; enzyme: Glycerol-3-phosphate dehydrogenase [NAD(+)], cytoplasmic (GPD1)
2. Anteisotridecanoyl-CoA + Glycerol 3-phosphate => Coenzyme A + LysoPA(a-13:0/0:0); enzyme: Glycerol-3-phosphate acyltransferase (GPAM)
3. LysoPA(a-13:0/0:0) + Isooctadecanoyl-CoA => PA(a-13:0/i-18:0) + Coenzyme A; enzyme: 1-Acyl-sn-glycerol-3-phosphate acyltransferase epsilon (AGPAT5)
4. Cytidine triphosphate + PA(a-13:0/i-18:0) => Pyrophosphate + CDP-DG(a-13:0/i-18:0); enzyme: Phosphatidate cytidylyltransferase 2 (CDS2)
5. CDP-DG(a-13:0/i-18:0) + Glycerol 3-phosphate => PGP(a-13:0/i-18:0) + Cytidine monophosphate; enzyme: CDP-diacylglycerol--glycerol-3-phosphate 3-phosphatidyltransferase, mitochondrial (PGS1)

## Proteins
Glycerol-3-phosphate dehydrogenase [NAD(+)], cytoplasmic (GPD1, P21695); 1-Acyl-sn-glycerol-3-phosphate acyltransferase epsilon (AGPAT5, Q9NUQ2); Phosphatidate cytidylyltransferase 2 (CDS2, O95674); CDP-diacylglycerol--glycerol-3-phosphate 3-phosphatidyltransferase, mitochondrial (PGS1, Q32NB8); Phosphatidylglycerophosphatase and protein-tyrosine phosphatase 1 (PTPMT1, Q8WUK0); Cardiolipin synthase (CRLS1, Q9UJA2); Glycerol-3-phosphate acyltransferase

## Genes in the diagram
GPAM

## Metabolites
Anteisotridecanoyl-CoA; CDP-DG(a-13:0/i-18:0); Coenzyme A; Cytidine monophosphate; Cytidine triphosphate; Dihydroxyacetone phosphate; Glycerol 3-phosphate; Hydrogen Ion; Isooctadecanoyl-CoA; LysoPA(a-13:0/0:0); NAD; NADH; PA(a-13:0/i-18:0); PG(16:0/16:0); PGP(a-13:0/i-18:0); Phosphate; Pyrophosphate; Water

## References
PMID 16678169, PMID 21173190, PMID 22409430, PMID 16460752, PMID 24549054, PMID 7772607, PMID 14702039, PMID 17974005